One subsystem of 1218108.3 (emmamglass/ProbioticsAndWomensHealth), a genome-scale metabolic model of Empedobacter brevis NBRC 14943 = ATCC 43319: 6 reactions and 7 genes.
The model file names no subsystems; reactions are grouped by the subsystem or pathway that their identifiers have in BiGG, VMH, KEGG or MetaCyc, so a group may be only a fragment of its pathway.
Identifiers like mff:MFFC18_14860 are KEGG genes, often of other species, which seem to stand in for this genome's matching genes.

- H2O + Chloroacetic acid ⇌ Glycolate + H+ + Cl- in the cytosol. Chloroacetic acid halidohydrolase (EC 3.8.1.2, 3.8.1.3), encoded by mff:MFFC18_14860 or fin:KQS_02750 or ffa:FFWV33_07400.
- trans-4-Carboxymethylenebut-2-en-4-olide + H2O ⇌ Maleylacetate + H+ in the cytosol. 4-carboxymethylenebut-2-en-4-olide lactonohydrolase (EC 3.1.1.45), encoded by lgl:AO203_08880 or thc:TCCBUS3UF1_17280 or srub:C2R22_03425 or llu:AKJ09_01258.
- 4-Carboxymethylenebut-2-en-4-olide + H2O ⇌ H+ + Maleylacetate in the cytosol. 4-Carboxymethylenebut-2-en-4-olide lactonohydrolase (EC 3.1.1.45), encoded by lgl:AO203_08880 or thc:TCCBUS3UF1_17280 or srub:C2R22_03425 or llu:AKJ09_01258.
- 2,5-Dichloro-carboxymethylenebut-2-en-4-olide + H2O → 2,5-Dichloro-4-oxohex-2-enedioate + H+ in the cytosol. 4-carboxymethylenebut-2-en-4-olide lactonohydrolase (EC 3.1.1.45), encoded by lgl:AO203_08880 or thc:TCCBUS3UF1_17280 or srub:C2R22_03425 or llu:AKJ09_01258.
- 2,3,5-Trichlorodienelactone + H2O → 2,3,5-Trichloromaleylacetate + H+ in the cytosol. 2,3,5-trichlorodienelactone lactonohydrolase (EC 3.1.1.45), encoded by lgl:AO203_08880 or thc:TCCBUS3UF1_17280 or srub:C2R22_03425 or llu:AKJ09_01258.
- Protoanemonin + H2O ⇌ cis-Acetylacrylate + H+ in the cytosol. Protoanemonin lactonohydrolase (EC 3.1.1.45), encoded by lgl:AO203_08880 or thc:TCCBUS3UF1_17280 or srub:C2R22_03425 or llu:AKJ09_01258.

Subsystem: Chlorocyclohexane and chlorobenzene degradation